One subsystem of Model Exported from COBRA Toolbox (emilpaulitz/PCM), a genome-scale metabolic model of an organism or community that the file does not name: 4 reactions and 2 genes.

reaction | equation | compartment | EC | gene rule | PMID
(S)-malate:NAD+ oxidoreductase | Malate + NAD+ => NADH + Oxaloacetate + H+, proton | chloroplast | 1.1.1.37 | ATZin9_3G43100 | -
(S)-malate:NAD+ oxidoreductase (reversible) | NADH + Oxaloacetate + H+, proton => Malate + NAD+ | chloroplast | 1.1.1.37 | ATZin9_3G43100 | -
(S)-malate:NADP+ oxidoreductase | NADP+ + Malate => NADPH + Oxaloacetate + H+, proton | chloroplast | 1.1.1.82 | ATZin9_5G56640 | -
(S)-malate:NADP+ oxidoreductase (reversible) | NADPH + Oxaloacetate + H+, proton => NADP+ + Malate | chloroplast | 1.1.1.82 | ATZin9_5G56640 | -

Genes: ATZin9_3G43100, ATZin9_5G56640

Subsystem: MetaCyc:malate-oxaloacetate shuttle II